Biosynthesis of secondary metabolites - Prunus mume (Japanese apricot) (part 4 of 5)
KEGG pathway pmum01110
Organism: Prunus mume (Japanese apricot) (Eukaryotes > Plants > Eudicots > Rose family)
Derived from the reference map by orthology, which does not show that the pathway is active here.

Further reactions:
N6-(delta2-Isopentenyl)-adenosine 5'-monophosphate <=> trans-Zeatin riboside monophosphate. N6-(delta2-Isopentenyl)-adenosine 5'-monophosphate + [Reduced NADPH---hemoprotein reductase] + Oxygen <=> trans-Zeatin riboside monophosphate + [Oxidized NADPH---hemoprotein reductase] + H2O (R08055). Catalysed by cytokinin trans-hydroxylase: 103329680.
Dihydrozeatin <=> Dihydrozeatin-O-glucoside. Dihydrozeatin + UDP-glucose <=> Dihydrozeatin-O-glucoside + UDP (R08076, EC 2.4.1.-). Catalysed by UDP-glucosyltransferase 73C: 103339788, 103339790, 103339791, 103339792, 103339793, 103339794.
N6-(Delta2-Isopentenyl)-adenine <=> Adenine. N6-(Delta2-Isopentenyl)-adenine + H2O + Acceptor <=> Adenine + 3-Methyl-2-butenal + Reduced acceptor (R05708, EC 1.5.99.12). Catalysed by cytokinin dehydrogenase: CKX7 (103320663), CKX5 (103321322), CKX6 (103330694), 103340690, 103340727, 103342437.
Dimethylallyl diphosphate <=> Isopentenyladenosine-5'-triphosphate. Dimethylallyl diphosphate + ATP <=> Isopentenyladenosine-5'-triphosphate + Diphosphate (R08051, EC 2.5.1.112). Catalysed by adenylate dimethylallyltransferase (cytokinin synthase): 103322847, 103329038, IPT3, 103341494, 107880549.
Isopentenyladenosine-5'-triphosphate <=> trans-Zeatin riboside triphosphate. Isopentenyladenosine-5'-triphosphate + [Reduced NADPH---hemoprotein reductase] + Oxygen <=> trans-Zeatin riboside triphosphate + [Oxidized NADPH---hemoprotein reductase] + H2O (R08053). Catalysed by cytokinin trans-hydroxylase: 103329680.
Dimethylallyl diphosphate <=> 1-Hydroxy-2-methyl-2-butenyl 4-diphosphate. Dimethylallyl diphosphate + 2 Oxidized ferredoxin + H2O <=> 1-Hydroxy-2-methyl-2-butenyl 4-diphosphate + 2 Reduced ferredoxin + 2 H+ (R08210, EC 1.17.7.4). Catalysed by 4-hydroxy-3-methylbut-2-en-1-yl diphosphate reductase: HDR.
Menaquinone <=> Menaquinol. Menaquinone + H+ + NADH <=> Menaquinol + NAD+ (R02964, EC 1.6.5.2). Catalysed by NAD(P)H dehydrogenase (quinone): 103320645, 103324602, FQR1 (103326310), 103335550, 103340047.
Phylloquinol <=> Phylloquinone. Phylloquinone + NADH + H+ <=> Phylloquinol + NAD+ (R03816, EC 1.6.5.2). Catalysed by NAD(P)H dehydrogenase (quinone): 103320645, 103324602, FQR1, 103335550, 103340047.
L-Glutamate <=> 2-Oxoglutarate. 2 L-Glutamate + NAD+ <=> L-Glutamine + 2-Oxoglutarate + NADH + H+ (R00093, EC 1.4.1.14). Catalysed by glutamate synthase (NADH): GLT1 (103333633).
2-Oxoglutarate <=> Succinyl-CoA. 2-Oxoglutarate + CoA + NAD+ <=> Succinyl-CoA + CO2 + NADH + H+ (R08549, EC 1.2.1.105). Catalysed by 2-oxoglutarate dehydrogenase E1 component: 103332610, 103332695; dihydrolipoyl dehydrogenase: 103323127, 103323235; 2-oxoglutarate dehydrogenase E2 component (dihydrolipoamide succinyltransferase): 103326427, 103329297.
L-Glutamate <=> L-Glutamyl 5-phosphate. ATP + L-Glutamate <=> ADP + L-Glutamyl 5-phosphate (R00239, EC 2.7.2.11). Catalysed by delta-1-pyrroline-5-carboxylate synthetase: P5CS1 (103332531), 103338868.
L-Glutamate <=> N-Acetyl-L-glutamate. Acetyl-CoA + L-Glutamate <=> CoA + N-Acetyl-L-glutamate (R00259, EC 2.3.1.1). Catalysed by glutamate N-acetyltransferase / amino-acid N-acetyltransferase: 103339838; amino-acid N-acetyltransferase: 103336507, 103343333.
N-Acetyl-L-glutamate <=> N-Acetyl-L-glutamate 5-phosphate. ATP + N-Acetyl-L-glutamate <=> ADP + N-Acetyl-L-glutamate 5-phosphate (R02649, EC 2.7.2.8). Catalysed by acetylglutamate kinase: NAGK (103320067).
Uroporphyrinogen I <=> Coproporphyrinogen I. Uroporphyrinogen I <=> Coproporphyrinogen I + 4 CO2 (R04972, EC 4.1.1.37). Catalysed by uroporphyrinogen decarboxylase: HEME1, HEME2.
Coproporphyrinogen III <=> Coproporphyrin III. Coproporphyrinogen III + 3 Oxygen <=> Coproporphyrin III + 3 Hydrogen peroxide (R04178, EC 1.3.3.15). Catalysed by protoporphyrinogen/coproporphyrinogen III oxidase: 103327248, HEMG2.
Protoporphyrin <=> Magnesium protoporphyrin. ATP + Protoporphyrin + Magnesium cation + H2O <=> ADP + Orthophosphate + Magnesium protoporphyrin + 2 H+ (R03877, EC 6.6.1.1). Catalysed by magnesium chelatase subunit H: GUN5 (103322036); magnesium chelatase subunit D: ALB1 (103326751); magnesium chelatase subunit I: 103324861.
Magnesium protoporphyrin <=> Magnesium protoporphyrin monomethyl ester. S-Adenosyl-L-methionine + Magnesium protoporphyrin <=> S-Adenosyl-L-homocysteine + Magnesium protoporphyrin monomethyl ester (R04237, EC 2.1.1.11). Catalysed by magnesium-protoporphyrin O-methyltransferase: CHLM (103338149).
Magnesium protoporphyrin monomethyl ester <=> 13(1)-Hydroxy-magnesium-protoporphyrin IX 13-monomethyl ester. Magnesium protoporphyrin monomethyl ester + NADPH + H+ + Oxygen <=> 13(1)-Hydroxy-magnesium-protoporphyrin IX 13-monomethyl ester + NADP+ + H2O (R06265, EC 1.14.13.81). Catalysed by magnesium-protoporphyrin IX monomethyl ester (oxidative) cyclase: CRD1 (103339106).
13(1)-Hydroxy-magnesium-protoporphyrin IX 13-monomethyl ester <=> 13(1)-Oxo-magnesium-protoporphyrin IX 13-monomethyl ester. 13(1)-Hydroxy-magnesium-protoporphyrin IX 13-monomethyl ester + NADPH + H+ + Oxygen <=> 13(1)-Oxo-magnesium-protoporphyrin IX 13-monomethyl ester + NADP+ + 2 H2O (R06266, EC 1.14.13.81). Catalysed by magnesium-protoporphyrin IX monomethyl ester (oxidative) cyclase: CRD1.
13(1)-Oxo-magnesium-protoporphyrin IX 13-monomethyl ester <=> Divinylprotochlorophyllide. 13(1)-Oxo-magnesium-protoporphyrin IX 13-monomethyl ester + NADPH + H+ + Oxygen <=> Divinylprotochlorophyllide + NADP+ + 2 H2O (R06267, EC 1.14.13.81). Catalysed by magnesium-protoporphyrin IX monomethyl ester (oxidative) cyclase: CRD1.
Heme <=> Heme O. Heme + H2O + trans,trans-Farnesyl diphosphate <=> Heme O + Diphosphate (R07411, EC 2.5.1.141). Catalysed by heme o synthase: COX10 (103319063).
Heme O <=> Heme A. Heme O + H2O + 2 Acceptor <=> Heme A + 2 Reduced acceptor (R07412, EC 1.17.99.9). Catalysed by heme a synthase: 103326605, 103335619, 107881402.
Heme <=> Biliverdin. Heme + 6 Reduced ferredoxin + 3 Oxygen + 6 H+ <=> Biliverdin + Fe2+ + CO + 6 Oxidized ferredoxin + 3 H2O (R11579, EC 1.14.15.20). Catalysed by heme oxygenase (biliverdin-producing, ferredoxin): TED4 (103341070).
3-Phospho-D-glycerate <=> 3-Phospho-D-glyceroyl phosphate. ATP + 3-Phospho-D-glycerate <=> ADP + 3-Phospho-D-glyceroyl phosphate (R01512, EC 2.7.2.3). Catalysed by phosphoglycerate kinase: 103325725, 103325726, 103342166.
3-Phospho-D-glycerate <=> 3-Phosphonooxypyruvate. 3-Phospho-D-glycerate + NAD+ <=> 3-Phosphonooxypyruvate + NADH + H+ (R01513, EC 1.1.1.95). Catalysed by D-3-phosphoglycerate dehydrogenase / 2-oxoglutarate reductase: 103328735, EDA9 (103335142).
L-Serine <=> Pyruvate. L-Serine <=> Pyruvate + Ammonia (R00220, EC 4.3.1.19). Catalysed by threonine dehydratase: LOC103327534 (103327534), OMR1 (103339770).
L-Serine <=> O-Phospho-L-serine. O-Phospho-L-serine + H2O <=> L-Serine + Orthophosphate (R00582, EC 3.1.3.3). Catalysed by phosphoserine phosphatase: PSP (103338580).
O-Phospho-L-serine <=> 3-Phosphonooxypyruvate. O-Phospho-L-serine + 2-Oxoglutarate <=> 3-Phosphonooxypyruvate + L-Glutamate (R04173, EC 2.6.1.52). Catalysed by phosphoserine aminotransferase: PSAT (103340343).
L-Cystathionine <=> L-Homocysteine. L-Cystathionine + H2O <=> L-Homocysteine + Ammonia + Pyruvate (R01286, EC 4.4.1.13). Catalysed by cysteine-S-conjugate beta-lyase: CBL (103339313).
2-(2'-Methylthio)ethylmalic acid <=> 3-(2'-Methylthio)ethylmalic acid (R08620, EC 4.2.1.170). Catalysed by 3-isopropylmalate/(R)-2-methylmalate dehydratase large subunit: IIL1.
2-Oxo-5-methylthiopentanoic acid <=> Homomethionine. 2-Oxo-5-methylthiopentanoic acid + L-Amino acid <=> Homomethionine + 2-Oxo acid (R08622, EC 2.6.1.-). Catalysed by branched-chain amino acid aminotransferase: 103320512, 103320513, ATBCAT-5, 103334948, 103334949.
4-Methylthiobutylthiohydroximate <=> 3-Methylthiopropyl-desulfoglucosinolate. 4-Methylthiobutylthiohydroximate + UDP-glucose <=> 3-Methylthiopropyl-desulfoglucosinolate + UDP (R08668, EC 2.4.1.195). Catalysed by N-hydroxythioamide S-beta-glucosyltransferase: 103338304, UGT74B1.
L-Homocysteine <=> L-Methionine. 5-Methyltetrahydropteroyltri-L-glutamate + L-Homocysteine <=> Tetrahydropteroyltri-L-glutamate + L-Methionine (R04405, EC 2.1.1.14). Catalysed by 5-methyltetrahydropteroyltriglutamate--homocysteine methyltransferase: 103330179, 103335992.
L-Homocysteine <=> L-Methionine. S-Methyl-L-methionine + L-Homocysteine <=> 2 L-Methionine (R11063, EC 2.1.1.10). Catalysed by homocysteine S-methyltransferase: LOC103324014 (103324014), HMT2 (103334212), HMT-1 (103341478).
2-Phospho-D-glycerate <=> Phosphoenolpyruvate. 2-Phospho-D-glycerate <=> Phosphoenolpyruvate + H2O (R00658, EC 4.2.1.11). Catalysed by enolase 1/2/3: ENOC (103320295), 103333317, 103339742, ENO1 (103342240).
2-Phospho-D-glycerate <=> 3-Phospho-D-glycerate (R01518, EC 5.4.2.11, 5.4.2.12). Catalysed by 2,3-bisphosphoglycerate-dependent phosphoglycerate mutase: 103330187, 103332992, 103333585, 103344109; 2,3-bisphosphoglycerate-independent phosphoglycerate mutase: 103342439; 2,3-bisphosphoglycerate-dependent phosphoglycerate mutase: 103339943, 103339944.
Ammonia <=> L-Glutamine. L-Glutamine + H2O <=> L-Glutamate + Ammonia (R00256, EC 6.3.5.5). Catalysed by carbamoyl-phosphate synthase large subunit: CARB; carbamoyl-phosphate synthase small subunit: 103332037, 103341837.
L-Proline <=> (S)-1-Pyrroline-5-carboxylate. L-Proline + NAD+ <=> (S)-1-Pyrroline-5-carboxylate + NADH + H+ (R01248, EC 1.5.1.2). Catalysed by pyrroline-5-carboxylate reductase: 103339230, 103339231.
L-Proline <=> (S)-1-Pyrroline-5-carboxylate. L-Proline + NADP+ <=> (S)-1-Pyrroline-5-carboxylate + NADPH + H+ (R01251, EC 1.5.1.2). Catalysed by pyrroline-5-carboxylate reductase: 103339230, 103339231.
L-Proline <=> (S)-1-Pyrroline-5-carboxylate. L-Proline + Quinone <=> (S)-1-Pyrroline-5-carboxylate + Hydroquinone (R01253, EC 1.5.5.2). Catalysed by proline dehydrogenase: 103329639.
ATP + Glycerol <=> ADP + sn-Glycerol 3-phosphate (R00847, EC 2.7.1.30). Catalysed by glycerol kinase: NHO1 (103328068).
Links sn-Glycerol 3-phosphate and Glycerol. sn-Glycerol 3-phosphate + H2O <=> Glycerol + Orthophosphate (R00841, EC 3.1.3.21). Catalysed by (DL)-glycerol-3-phosphatase: GS1 (103323478).
ADP <=> ATP. ATP + H2O <=> ADP + Orthophosphate (R00086, EC 3.6.1.15, 3.6.1.5). Catalysed by apyrase: 103321577, 103330264; nucleoside-triphosphatase: 103340320; apyrase: 103338956.
Links 1-Acylglycerol and Glycerol. 1-Acylglycerol + H2O <=> Glycerol + Fatty acid (R01351, EC 3.1.1.23). Catalysed by acylglycerol lipase: 103324672, 103330765, 103338907, 103341492.
Links D-Glyceraldehyde and D-Glycerate. D-Glyceraldehyde + NAD+ + H2O <=> D-Glycerate + NADH + H+ (R01752, EC 1.2.1.3). Catalysed by aldehyde dehydrogenase (NAD+): 103319801, 103321739, ALDH22A1, 103327081, 103327096, ALDH2B4, ALDH3F1; aldehyde dehydrogenase family 7 member A1: ALDH7B4.
Links Triacylglycerol and 1,2-Diacyl-sn-glycerol. Triacylglycerol + H2O <=> 1,2-Diacyl-sn-glycerol + Fatty acid (R02250, EC 3.1.1.3). Catalysed by TAG lipase / steryl ester hydrolase / phospholipase A2 / LPA acyltransferase: SDP1 (103339243).
1,2-Diacyl-sn-glycerol <=> Phosphatidate. Phosphatidate + H2O <=> 1,2-Diacyl-sn-glycerol + Orthophosphate (R02239, EC 3.1.3.4). Catalysed by phosphatidate phosphatase LPIN: PAH2 (103320437), PAH1 (103341131); diacylglycerol diphosphate phosphatase / phosphatidate phosphatase: 103328646, 103338754, 103341529, 103341530.
Phosphatidylserine <=> Phosphatidylethanolamine. Phosphatidylserine <=> Phosphatidylethanolamine + CO2 (R02055, EC 4.1.1.65). Catalysed by phosphatidylserine decarboxylase: 103319111, PSD1 (103337078).
Phosphatidylethanolamine <=> Phosphatidate. Phosphatidylethanolamine + H2O <=> Ethanolamine + Phosphatidate (R02051, EC 3.1.4.4). Catalysed by phospholipase D1/2: 103318921, 103319699, 103321189, PLDP1 (103323071), PLDEPSILON (103327720), 103331945, 103337383, PLDDELTA (103340375), 103341074, 103341961, 103343749; phospholipase D3/4: LOC103320733 (103320733).
Phosphatidate <=> CDP-diacylglycerol. CTP + Phosphatidate <=> Diphosphate + CDP-diacylglycerol (R01799, EC 2.7.7.41). Catalysed by phosphatidate cytidylyltransferase: 103327001, 103331714.
Phosphatidylcholine <=> Phosphatidate. Phosphatidylcholine + H2O <=> Phosphatidate + Choline (R01310, EC 3.1.4.4). Catalysed by phospholipase D1/2: 103318921, 103319699, 103321189, PLDP1, PLDEPSILON, 103331945, 103337383, PLDDELTA, 103341074, 103341961, 103343749; phospholipase D3/4: LOC103320733.
Phosphatidate <=> 1-Acyl-sn-glycerol 3-phosphate. Phosphatidate + CoA <=> 1-Acyl-sn-glycerol 3-phosphate + Acyl-CoA (R02241, EC 2.3.1.51). Catalysed by 1-acyl-sn-glycerol-3-phosphate acyltransferase: ATS2 (103341273); lysocardiolipin and lysophospholipid acyltransferase: LPAT4 (103320806), LPAT5 (103335545); lysophospholipid acyltransferase: 103337401; lysophosphatidic acid acyltransferase / lysophosphatidylinositol acyltransferase: LOC103326684 (103326684), LOC103326685 (103326685), LPAT2 (103339352); TAG lipase / steryl ester hydrolase / phospholipase A2 / LPA acyltransferase: SDP1.
Phosphatidylcholine <=> 1,2-Diacyl-sn-glycerol. Phosphatidylcholine + H2O <=> 1,2-Diacyl-sn-glycerol + Choline phosphate (R01312, EC 3.1.4.3). Catalysed by phospholipase C: NPC1 (103320754), 103326814, 103331281, 103331283, NPC6 (103338080).
1,2-Diacyl-sn-glycerol <=> Phosphatidate. ATP + 1,2-Diacyl-sn-glycerol <=> ADP + Phosphatidate (R02240, EC 2.7.1.107). Catalysed by diacylglycerol kinase (ATP): 103323326, 103326288, 103327175, 103328917, DGK5 (103329503), 103338598.
Links 1,2-Diacyl-sn-glycerol and Triacylglycerol. Phospholipid + 1,2-Diacyl-sn-glycerol <=> Lysophospholipid + Triacylglycerol (R05333, EC 2.3.1.158). Catalysed by phospholipid:diacylglycerol acyltransferase: LOC103326545 (103326545), PDAT (103340552).
Links Triacylglycerol and 1,2-Diacyl-sn-glycerol. Triacylglycerol + CoA <=> 1,2-Diacyl-sn-glycerol + Acyl-CoA (R02251, EC 2.3.1.20). Catalysed by diacylglycerol O-acyltransferase 1: TAG1 (103340712); diacylglycerol O-acyltransferase 2, plant: 103340481, 103340482; diacylglycerol O-acyltransferase 3, plant: DGAT3 (103323396); diacylglycerol/phytol O-acyltransferase: PES1 (103318550), 103330286.
Links 1,2-Diacyl-sn-glycerol and Sulfoquinovosyldiacylglycerol. UDP-6-sulfoquinovose + 1,2-Diacyl-sn-glycerol <=> Sulfoquinovosyldiacylglycerol + UDP (R06867). Catalysed by sulfoquinovosyltransferase: SQD2 (103338145).
Phosphatidylcholine <=> (9Z,12Z,15Z)-Octadecatrienoic acid. Phosphatidylcholine + H2O <=> 1-Acyl-sn-glycero-3-phosphocholine + (9Z,12Z,15Z)-Octadecatrienoic acid (R07859, EC 3.1.1.4). Catalysed by secretory phospholipase A2: PLA2-ALPHA (103323589); TAG lipase / steryl ester hydrolase / phospholipase A2 / LPA acyltransferase: SDP1.
Phosphatidylcholine <=> (9Z,12Z,15Z)-Octadecatrienoic acid. Phosphatidylcholine + H2O <=> 2-Acyl-sn-glycero-3-phosphocholine + (9Z,12Z,15Z)-Octadecatrienoic acid (R07860, EC 3.1.1.32). Catalysed by phospholipase A1: DAD1 (103331658), 103331659; phospholipase A1: LCAT3 (103318818), LOC103325430 (103325430).
Phosphatidylethanolamine <=> 1,2-Diacyl-sn-glycerol. Phosphatidylethanolamine + H2O <=> 1,2-Diacyl-sn-glycerol + Ethanolamine phosphate (R02052, EC 3.1.4.3, 3.1.4.62). Catalysed by phospholipase C: NPC1, 103326814, 103331281, 103331283, NPC6; ceramide phosphoethanolamine synthase / phosphatidylethanolamine phospholipase C: ATIPCS1 (103338539).
Phosphatidyl-N-methylethanolamine <=> Phosphatidyl-N-dimethylethanolamine. S-Adenosyl-L-methionine + Phosphatidyl-N-methylethanolamine <=> S-Adenosyl-L-homocysteine + Phosphatidyl-N-dimethylethanolamine (R03424, EC 2.1.1.71). Catalysed by phosphatidyl-N-methylethanolamine N-methyltransferase: PLMT (103328177).
Phosphatidyl-N-dimethylethanolamine <=> Phosphatidylcholine. S-Adenosyl-L-methionine + Phosphatidyl-N-dimethylethanolamine <=> S-Adenosyl-L-homocysteine + Phosphatidylcholine (R01320, EC 2.1.1.71). Catalysed by phosphatidyl-N-methylethanolamine N-methyltransferase: PLMT.
Phosphatidylethanolamine <=> 1,2-Diacyl-sn-glycerol. CDP-ethanolamine + 1,2-Diacyl-sn-glycerol <=> CMP + Phosphatidylethanolamine (R02057, EC 2.7.8.1). Catalysed by ethanolaminephosphotransferase: 103335728, 103341261.
Phosphatidylserine <=> Phosphatidylethanolamine. Phosphatidylethanolamine + L-Serine <=> Phosphatidylserine + Ethanolamine (R07376, EC 2.7.8.29). Catalysed by phosphatidylserine synthase 2: PSS1 (103341672).
ADP <=> ATP. ATP + NDP <=> ADP + Nucleoside triphosphate (R00331, EC 2.7.4.6). Catalysed by nucleoside-diphosphate kinase: NDPK1 (103331674), NDPK2 (103338020).
L-Ornithine <=> L-Glutamate 5-semialdehyde. L-Ornithine + 2-Oxoglutarate <=> L-Glutamate 5-semialdehyde + L-Glutamate (R00667, EC 2.6.1.13). Catalysed by ornithine--oxo-acid transaminase: DELTA-OAT (103325146).
L-Glutamate 5-semialdehyde <=> L-Glutamyl 5-phosphate. L-Glutamate 5-semialdehyde + Orthophosphate + NADP+ <=> L-Glutamyl 5-phosphate + NADPH + H+ (R03313, EC 1.2.1.41). Catalysed by delta-1-pyrroline-5-carboxylate synthetase: P5CS1, 103338868.
N-Acetyl-L-glutamate 5-semialdehyde <=> N-Acetyl-L-glutamate 5-phosphate. N-Acetyl-L-glutamate 5-semialdehyde + Orthophosphate + NADP+ <=> N-Acetyl-L-glutamate 5-phosphate + NADPH + H+ (R03443, EC 1.2.1.38). Catalysed by N-acetyl-gamma-glutamyl-phosphate reductase: 103335401, 103344157.
L-Ornithine <=> Putrescine. L-Ornithine <=> Putrescine + CO2 (R00670, EC 4.1.1.17). Catalysed by ornithine decarboxylase: 103336175.
N-Methylputrescine <=> 1-Methylpyrrolinium. N-Methylputrescine + Oxygen + H+ <=> 1-Methylpyrrolinium + Hydrogen peroxide + Ammonia (R04027, EC 1.4.3.21). Catalysed by primary-amine oxidase: LOC103321853, LOC103324275, AO1, LOC103337259, LOC103337929.
S-Adenosylmethioninamine + Putrescine <=> Spermidine. S-Adenosylmethioninamine + Putrescine <=> 5'-Methylthioadenosine + Spermidine (R01920, EC 2.5.1.16). Catalysed by spermidine synthase: 103321738, SPDS3 (103333625), 103338373.
sn-Glycerol 3-phosphate <=> Glycerone phosphate. sn-Glycerol 3-phosphate + NAD+ <=> Glycerone phosphate + NADH + H+ (R00842, EC 1.1.1.8). Catalysed by glycerol-3-phosphate dehydrogenase (NAD+): GPDHP (103330153), GLY1 (103332901), GPDHC1 (103342427), 103343499.
sn-Glycerol 3-phosphate <=> Glycerone phosphate. sn-Glycerol 3-phosphate + FAD <=> Glycerone phosphate + FADH2 (R00848, EC 1.1.5.3). Catalysed by glycerol-3-phosphate dehydrogenase: SDP6 (103332475).
sn-Glycerol 3-phosphate <=> 1-Acyl-sn-glycerol 3-phosphate. sn-Glycerol 3-phosphate + Acyl-CoA <=> 1-Acyl-sn-glycerol 3-phosphate + CoA (R00851, EC 2.3.1.15). Catalysed by glycerol-3-phosphate O-acyltransferase 3/4: GPAT9 (103334746); glycerol-3-phosphate acyltransferase: GPAT3 (103327322), GPAT1 (103328782), 103331975, 103332675, 103333086, GPAT6 (103338081).
sn-Glycerol 3-phosphate <=> 2-Acyl-sn-glycerol 3-phosphate. sn-Glycerol 3-phosphate + Acyl-CoA <=> 2-Acyl-sn-glycerol 3-phosphate + CoA (R06872, EC 2.3.1.198). Catalysed by glycerol-3-phosphate acyltransferase: GPAT3, GPAT1, 103331975, 103332675, 103333086, GPAT6.
D-Ribulose 5-phosphate <=> D-Xylulose 5-phosphate (R01529, EC 5.1.3.1). Catalysed by ribulose-phosphate 3-epimerase: 103330356, RPE (103338481).
4-Hydroxy-3-polyprenylbenzoate <=> 3,4-Dihydroxy-5-polyprenylbenzoate. 4-Hydroxy-3-polyprenylbenzoate + 2 Reduced [2Fe-2S] ferredoxin + Oxygen + 2 H+ <=> 3,4-Dihydroxy-5-polyprenylbenzoate + 2 Oxidized [2Fe-2S] ferredoxin + H2O (R08770, EC 1.14.15.45). Catalysed by 4-hydroxy-3-polyprenylbenzoate 5-hydroxylase / 2-methoxy-6-polyprenylphenol 4-hydroxylase: 103337611.
3,4-Dihydroxy-5-polyprenylbenzoate <=> 3-Methoxy-4-hydroxy-5-polyprenylbenzoate. 3,4-Dihydroxy-5-polyprenylbenzoate + S-Adenosyl-L-methionine <=> 3-Methoxy-4-hydroxy-5-polyprenylbenzoate + S-Adenosyl-L-homocysteine (R08771, EC 2.1.1.114). Catalysed by polyprenyldihydroxybenzoate methyltransferase / 3-demethylubiquinol 3-O-methyltransferase: COQ3 (103328744).
3-Methoxy-4-hydroxy-5-polyprenylbenzoate <=> 2-Polyprenyl-6-methoxyphenol. 3-Methoxy-4-hydroxy-5-polyprenylbenzoate <=> 2-Polyprenyl-6-methoxyphenol + CO2 (R08772, EC 4.1.1.130). Catalysed by 4-hydroxy-3-methoxy-5-polyprenylbenzoate decarboxylase: 103342045.
2-Polyprenyl-6-methoxyphenol <=> 2-Polyprenyl-6-methoxy-1,4-benzoquinone. 2-Polyprenyl-6-methoxyphenol + Oxygen <=> 2-Polyprenyl-6-methoxy-1,4-benzoquinone + H2O (R08773, EC 1.14.13.-). Catalysed by 4-hydroxy-3-polyprenylbenzoate 5-hydroxylase / 2-methoxy-6-polyprenylphenol 4-hydroxylase: 103337611.
2-Polyprenyl-6-methoxy-1,4-benzoquinone <=> 2-Polyprenyl-3-methyl-6-methoxy-1,4-benzoquinone. 2-Polyprenyl-6-methoxy-1,4-benzoquinone + S-Adenosyl-L-methionine <=> 2-Polyprenyl-3-methyl-6-methoxy-1,4-benzoquinone + S-Adenosyl-L-homocysteine (R08774). Catalysed by 2-methoxy-6-polyprenyl-1,4-benzoquinol methylase: 103323573.
2-Polyprenyl-3-methyl-5-hydroxy-6-methoxy-1,4-benzoquinone <=> Ubiquinone. 2-Polyprenyl-3-methyl-5-hydroxy-6-methoxy-1,4-benzoquinone + S-Adenosyl-L-methionine <=> Ubiquinone + S-Adenosyl-L-homocysteine (R08781, EC 2.1.1.64). Catalysed by polyprenyldihydroxybenzoate methyltransferase / 3-demethylubiquinol 3-O-methyltransferase: COQ3.
Indolylmethylthiohydroximate <=> Indolylmethyl-desulfoglucosinolate. Indolylmethylthiohydroximate + UDP-glucose <=> Indolylmethyl-desulfoglucosinolate + UDP (R08164, EC 2.4.1.195). Catalysed by N-hydroxythioamide S-beta-glucosyltransferase: 103338304, UGT74B1.
D-Fructose 6-phosphate <=> D-Fructose 1,6-bisphosphate. ATP + D-Fructose 6-phosphate <=> ADP + D-Fructose 1,6-bisphosphate (R00756, EC 2.7.1.11). Catalysed by 6-phosphofructokinase 1: PFK6 (103320261), PFK2 (103324404), PFK4 (103333391), PFK5 (103334239), 103340791.
D-Fructose 1,6-bisphosphate <=> Glycerone phosphate + D-Glyceraldehyde 3-phosphate (R01068, EC 4.1.2.13). Catalysed by fructose-bisphosphate aldolase, class I: 103319123, FBA2 (103335607), 103339727, 103339728, 103340180, PDE345 (103341545).
D-Glyceraldehyde 3-phosphate <=> Glycerone phosphate (R01015, EC 5.3.1.1). Catalysed by triosephosphate isomerase (TIM): 103323408, 103324118, TPI (103332656), TIM (103334988).
D-Glyceraldehyde 3-phosphate <=> 3-Phospho-D-glyceroyl phosphate. D-Glyceraldehyde 3-phosphate + Orthophosphate + NAD+ <=> 3-Phospho-D-glyceroyl phosphate + NADH + H+ (R01061, EC 1.2.1.12). Catalysed by glyceraldehyde 3-phosphate dehydrogenase (phosphorylating): 103321966, 103325740, 103338023.
D-Glyceraldehyde 3-phosphate + D-Fructose 6-phosphate <=> D-Erythrose 4-phosphate + D-Xylulose 5-phosphate. D-Fructose 6-phosphate + D-Glyceraldehyde 3-phosphate <=> D-Erythrose 4-phosphate + D-Xylulose 5-phosphate (R01067, EC 2.2.1.1). Catalysed by transketolase: 103331769.
D-Glyceraldehyde 3-phosphate + Sedoheptulose 7-phosphate <=> D-Xylulose 5-phosphate + D-Ribose 5-phosphate. Sedoheptulose 7-phosphate + D-Glyceraldehyde 3-phosphate <=> D-Ribose 5-phosphate + D-Xylulose 5-phosphate (R01641, EC 2.2.1.1). Catalysed by transketolase: 103331769.
D-Ribose 5-phosphate <=> 5-Phospho-alpha-D-ribose 1-diphosphate. ATP + D-Ribose 5-phosphate <=> AMP + 5-Phospho-alpha-D-ribose 1-diphosphate (R01049, EC 2.7.6.1). Catalysed by ribose-phosphate pyrophosphokinase: 103331401, 103336994.
D-Ribose 5-phosphate <=> D-Ribulose 5-phosphate (R01056, EC 5.3.1.6). Catalysed by ribose 5-phosphate isomerase A: EMB3119 (103318623), 103325324, RPI2 (103341565).
D-Glyceraldehyde 3-phosphate + Sedoheptulose 7-phosphate <=> D-Erythrose 4-phosphate + D-Fructose 6-phosphate. Sedoheptulose 7-phosphate + D-Glyceraldehyde 3-phosphate <=> D-Erythrose 4-phosphate + D-Fructose 6-phosphate (R08575, EC 2.2.1.2). Catalysed by transaldolase: TRA2 (103322152), 103337230.
D-Fructose 6-phosphate <=> D-Fructose 1,6-bisphosphate. D-Fructose 1,6-bisphosphate + H2O <=> D-Fructose 6-phosphate + Orthophosphate (R00762, EC 3.1.3.11). Catalysed by fructose-1,6-bisphosphatase I: 103319231, 103335874, FBP (103336324), HCEF1 (103338455).
D-Fructose 6-phosphate <=> D-Fructose 1,6-bisphosphate. Diphosphate + D-Fructose 6-phosphate <=> Orthophosphate + D-Fructose 1,6-bisphosphate (R00764, EC 2.7.1.90). Catalysed by diphosphate-dependent phosphofructokinase: MEE51 (103324445), 103329329, 103336613.
2-Oxoadipate <=> Glutaryl-CoA. 2-Oxoadipate + CoA + NAD+ <=> Glutaryl-CoA + CO2 + NADH + H+ (R01933, EC 1.2.1.-). Catalysed by dihydrolipoyl dehydrogenase: 103323127, 103323235; 2-oxoglutarate dehydrogenase E2 component (dihydrolipoamide succinyltransferase): 103326427, 103329297.
L-2-Aminoadipate 6-semialdehyde <=> N6-(L-1,3-Dicarboxypropyl)-L-lysine. N6-(L-1,3-Dicarboxypropyl)-L-lysine + NAD+ + H2O <=> L-Glutamate + L-2-Aminoadipate 6-semialdehyde + NADH + H+ (R02313, EC 1.5.1.9). Catalysed by alpha-aminoadipic semialdehyde synthase: 103340501.
N6-(L-1,3-Dicarboxypropyl)-L-lysine <=> L-Lysine. N6-(L-1,3-Dicarboxypropyl)-L-lysine + NADP+ + H2O <=> L-Lysine + 2-Oxoglutarate + NADPH + H+ (R00716, EC 1.5.1.8). Catalysed by alpha-aminoadipic semialdehyde synthase: 103340501.
L-2-Aminoadipate <=> L-2-Aminoadipate 6-semialdehyde. L-2-Aminoadipate 6-semialdehyde + NAD+ + H2O <=> L-2-Aminoadipate + NADH + H+ (R03102, EC 1.2.1.31). Catalysed by aldehyde dehydrogenase family 7 member A1: ALDH7B4.
L-2-Aminoadipate <=> L-2-Aminoadipate 6-semialdehyde. L-2-Aminoadipate 6-semialdehyde + NADP+ + H2O <=> L-2-Aminoadipate + NADPH + H+ (R03103, EC 1.2.1.31). Catalysed by aldehyde dehydrogenase family 7 member A1: ALDH7B4.
Indole <=> L-Tryptophan. L-Serine + Indole <=> L-Tryptophan + H2O (R00674, EC 4.2.1.20). Catalysed by tryptophan synthase alpha chain: TSA1, 103342669, 103342670; tryptophan synthase beta chain: 103326389; tryptophan synthase beta chain: TSBTYPE2.
S-Adenosyl-L-methionine <=> S-Adenosylmethioninamine. S-Adenosyl-L-methionine + H+ <=> S-Adenosylmethioninamine + CO2 (R00178, EC 4.1.1.50). Catalysed by S-adenosylmethionine decarboxylase: BUD2 (103322877), 103329636, 103341978.
Gibberellin A9 <=> Gibberellin A51. Gibberellin A9 + 2-Oxoglutarate + Oxygen <=> Gibberellin A51 + Succinate + CO2 (R06337, EC 1.14.11.13). Catalysed by gibberellin 2beta-dioxygenase: LOC103321168 (103321168), LOC103321356 (103321356), LOC103323224 (103323224), GA2OX8 (103324491), LOC103325127 (103325127), LOC103325827 (103325827), LOC103327292 (103327292), LOC103342546 (103342546).
Gibberellin A51 <=> Gibberellin A51-catabolite (R06343, EC 1.14.11.13). Catalysed by gibberellin 2beta-dioxygenase: LOC103321168, LOC103321356, LOC103323224, GA2OX8, LOC103325127, LOC103325827, LOC103327292, LOC103342546.
L-Arginine <=> Urea + L-Ornithine. L-Arginine + H2O <=> L-Ornithine + Urea (R00551, EC 3.5.3.1). Catalysed by arginase: 103331744.
L-Arginine <=> Agmatine. L-Arginine <=> Agmatine + CO2 (R00566, EC 4.1.1.19). Catalysed by arginine decarboxylase: 103335592.
Agmatine <=> N-Carbamoylputrescine. Agmatine + H2O <=> N-Carbamoylputrescine + Ammonia (R01416, EC 3.5.3.12). Catalysed by agmatine deiminase: EMB1873 (103338612).
Isocitrate <=> 2-Oxoglutarate. Isocitrate + NAD+ <=> 2-Oxoglutarate + CO2 + NADH + H+ (R00709, EC 1.1.1.41). Catalysed by isocitrate dehydrogenase (NAD+): 103334789, 103340345, IDH-V (103342144).
Isocitrate <=> Oxalosuccinate. Isocitrate + NADP+ <=> Oxalosuccinate + NADPH + H+ (R01899, EC 1.1.1.42). Catalysed by isocitrate dehydrogenase: 103325562, CICDH (103327377), 103329829.
Oxalosuccinate <=> 2-Oxoglutarate. Oxalosuccinate <=> 2-Oxoglutarate + CO2 (R00268, EC 1.1.1.42). Catalysed by isocitrate dehydrogenase: 103325562, CICDH, 103329829.
(S)-Malate <=> Fumarate. (S)-Malate <=> Fumarate + H2O (R01082, EC 4.2.1.2). Catalysed by fumarate hydratase, class II: FUM1 (103333998).
D-Glucose 1-phosphate <=> ADP-glucose. ADP-glucose + H2O <=> AMP + D-Glucose 1-phosphate (R00951, EC 3.6.1.21). Catalysed by ADP-sugar diphosphatase: NUDX14 (103337345).
D-Glucose 1-phosphate <=> alpha-D-Glucose 6-phosphate (R00959, EC 5.4.2.2). Catalysed by phosphoglucomutase: LOC103321420 (103321420), PGM (103333427).
alpha-D-Glucose 6-phosphate <=> beta-D-Glucose 6-phosphate (R02739, EC 5.1.3.15, 5.3.1.9). Catalysed by glucose-6-phosphate 1-epimerase: 103323525, 103328247, 103329791, 103332280, 103337689, 103340108; glucose-6-phosphate isomerase: PGI1 (103319613), 103320936.
beta-D-Glucose 6-phosphate <=> D-Glucono-1,5-lactone 6-phosphate. beta-D-Glucose 6-phosphate + NADP+ <=> D-Glucono-1,5-lactone 6-phosphate + NADPH + H+ (R02736, EC 1.1.1.363, 1.1.1.49). Catalysed by glucose-6-phosphate 1-dehydrogenase: G6PD2 (103322104), 103329251, 103330389, G6PD4 (103344484).
D-Glucono-1,5-lactone 6-phosphate <=> 6-Phospho-D-gluconate. D-Glucono-1,5-lactone 6-phosphate + H2O <=> 6-Phospho-D-gluconate (R02035, EC 3.1.1.31). Catalysed by 6-phosphogluconolactonase: 103333589, PGL1 (103342041).
6-Phospho-D-gluconate <=> D-Ribulose 5-phosphate. 6-Phospho-D-gluconate + NADP+ <=> D-Ribulose 5-phosphate + CO2 + NADPH + H+ (R01528, EC 1.1.1.44). Catalysed by 6-phosphogluconate dehydrogenase: 103329616, 103337597.
6-Phospho-D-gluconate <=> D-Ribulose 5-phosphate. 6-Phospho-D-gluconate + NAD+ <=> D-Ribulose 5-phosphate + CO2 + NADH + H+ (R10221, EC 1.1.1.343). Catalysed by 6-phosphogluconate dehydrogenase: 103329616, 103337597.
beta-D-Glucose 6-phosphate <=> D-Glucono-1,5-lactone 6-phosphate. beta-D-Glucose 6-phosphate + NAD+ <=> D-Glucono-1,5-lactone 6-phosphate + NADH + H+ (R10907, EC 1.1.1.363). Catalysed by glucose-6-phosphate 1-dehydrogenase: G6PD2, 103329251, 103330389, G6PD4.
alpha-D-Glucose 6-phosphate <=> beta-D-Fructose 6-phosphate (R02740, EC 5.3.1.9). Catalysed by glucose-6-phosphate isomerase: PGI1, 103320936.
alpha-D-Glucose 6-phosphate <=> D-Fructose 6-phosphate (R13199, EC 5.3.1.9). Catalysed by glucose-6-phosphate isomerase: PGI1, 103320936.
D-Glucose 1-phosphate <=> D-Glucose 6-phosphate (R08639, EC 5.4.2.2). Catalysed by phosphoglucomutase: LOC103321420, PGM.
D-Glucose 6-phosphate <=> D-Glucose. ATP + D-Glucose <=> ADP + D-Glucose 6-phosphate (R00299, EC 2.7.1.1). Catalysed by hexokinase: HXK3 (103321255), 103326731, 103327827, HKL3 (103335653), 103340810.
D-Gluconic acid <=> 6-Phospho-D-gluconate. ATP + D-Gluconic acid <=> ADP + 6-Phospho-D-gluconate (R01737, EC 2.7.1.12). Catalysed by gluconokinase: LOC103333521 (103333521).
D-Glucose 6-phosphate <=> D-Fructose 6-phosphate (R00771, EC 5.3.1.9). Catalysed by glucose-6-phosphate isomerase: PGI1, 103320936.
D-Glucose 6-phosphate <=> 1D-myo-Inositol 3-phosphate (R07324, EC 5.5.1.4). Catalysed by myo-inositol-1-phosphate synthase: LOC103332694 (103332694).
1D-myo-Inositol 3-phosphate <=> myo-Inositol. 1D-myo-Inositol 3-phosphate + H2O <=> myo-Inositol + Orthophosphate (R01187, EC 3.1.3.25). Catalysed by myo-inositol-1(or 4)-monophosphatase: IMPL1 (103325429); inositol-phosphate phosphatase / L-galactose 1-phosphate phosphatase: VTC4; inositol-phosphate phosphatase / L-galactose 1-phosphate phosphatase / histidinol-phosphatase: IMPL2.
1D-myo-Inositol 3-phosphate <=> myo-Inositol. ATP + myo-Inositol <=> ADP + 1D-myo-Inositol 3-phosphate (R07279, EC 2.7.1.64). Catalysed by 1D-myo-inositol 3-kinase: MIK (103320832).
Starch <=> D-Glucose 1-phosphate. Starch + Orthophosphate <=> Amylose + D-Glucose 1-phosphate (R02111, EC 2.4.1.1). Catalysed by glycogen phosphorylase: PHS2 (103320393), 103321498, 103324815, 103330086; 4-alpha-glucanotransferase: DPE1 (103331846), DPE2 (103342251).
Starch <=> Maltose + Dextrin. Starch <=> Dextrin + Maltose (R02112, EC 3.2.1.1, 3.2.1.2). Catalysed by alpha-amylase: 103320333, AMY2 (103321179), AMY3 (103321611), 103330100, 103335272, 103335273; beta-amylase: BAM1 (103323813), CT-BMY (103328871), BAM5 (103329435), BAM2 (103331989), BAM7 (103331990), BMY2 (103336749), LOC103337776 (103337776).
Maltodextrin <=> Maltose. Maltodextrin + H2O <=> Maltose (R11262, EC 3.2.1.1, 3.2.1.2). Catalysed by alpha-amylase: 103320333, AMY2, AMY3, 103330100, 103335272, 103335273; beta-amylase: BAM1, CT-BMY, BAM5, BAM2, BAM7, BMY2, LOC103337776.
alpha,alpha-Trehalose <=> D-Glucose. alpha,alpha-Trehalose + H2O <=> 2 D-Glucose (R00010, EC 3.2.1.28). Catalysed by alpha,alpha-trehalase: TRE1 (103337805).
Naringenin <=> Eriodictyol. Naringenin + [Reduced NADPH---hemoprotein reductase] + Oxygen <=> Eriodictyol + [Oxidized NADPH---hemoprotein reductase] + H2O (R02442, EC 1.14.14.82). Catalysed by flavonoid 3'-monooxygenase: TT7 (103338591).
Eriodictyol <=> Taxifolin. Eriodictyol + 2-Oxoglutarate + Oxygen <=> Taxifolin + Succinate + CO2 (R03640, EC 1.14.11.9). Catalysed by naringenin 3-dioxygenase: F3H.
Taxifolin <=> Quercetin. Taxifolin + 2-Oxoglutarate + Oxygen <=> Quercetin + Succinate + CO2 + H2O (R02160, EC 1.14.20.6). Catalysed by flavonol synthase: 103326444, 103332906, 103332909, 103332910.
Isoquercitrin <=> Quercetin 3-O-beta-D-glucosyl-(1->2)-beta-D-glucoside. Isoquercitrin + UDP-glucose <=> Quercetin 3-O-beta-D-glucosyl-(1->2)-beta-D-glucoside + UDP (R06812, EC 2.4.1.239). Catalysed by flavonol-3-O-glucoside/galactoside glucosyltransferase: 103343492.
Myricetin <=> Laricitrin. Myricetin + S-Adenosyl-L-methionine <=> Laricitrin + S-Adenosyl-L-homocysteine (R06815, EC 2.1.1.267). Catalysed by flavonoid O-methyltransferase: 103322058, 103331367.
Laricitrin <=> Syringetin. Laricitrin + S-Adenosyl-L-methionine <=> Syringetin + S-Adenosyl-L-homocysteine (R06816, EC 2.1.1.267). Catalysed by flavonoid O-methyltransferase: 103322058, 103331367.
Dihydromyricetin <=> Myricetin. Dihydromyricetin + 2-Oxoglutarate + Oxygen <=> Myricetin + Succinate + CO2 + H2O (R06539, EC 1.14.20.6). Catalysed by flavonol synthase: 103326444, 103332906, 103332909, 103332910.
Pentahydroxyflavanone <=> Dihydromyricetin. Pentahydroxyflavanone + 2-Oxoglutarate + Oxygen <=> Dihydromyricetin + Succinate + CO2 (R05039, EC 1.14.11.9). Catalysed by naringenin 3-dioxygenase: F3H.
Apigenin <=> Luteolin. Apigenin + [Reduced NADPH---hemoprotein reductase] + Oxygen <=> Luteolin + [Oxidized NADPH---hemoprotein reductase] + H2O (R06537, EC 1.14.14.82). Catalysed by flavonoid 3'-monooxygenase: TT7.
O-Succinyl-L-homoserine <=> Succinate + L-Cystathionine. O-Succinyl-L-homoserine + L-Cysteine <=> L-Cystathionine + Succinate (R03260, EC 2.5.1.48). Catalysed by cystathionine gamma-synthase: MTO1 (103330036).
Succinate <=> Succinyl-CoA. GTP + Succinate + CoA <=> GDP + Orthophosphate + Succinyl-CoA (R00432, EC 6.2.1.4). Catalysed by succinyl-CoA synthetase alpha subunit: 103338860; succinyl-CoA synthetase beta subunit: 103334437.
Succinate <=> Succinyl-CoA. ITP + Succinate + CoA <=> IDP + Orthophosphate + Succinyl-CoA (R00727, EC 6.2.1.4). Catalysed by succinyl-CoA synthetase alpha subunit: 103338860; succinyl-CoA synthetase beta subunit: 103334437.
Succinate <=> Fumarate. Quinone + Succinate <=> Hydroquinone + Fumarate (R02164, EC 1.3.5.1). Catalysed by succinate dehydrogenase (ubiquinone) flavoprotein subunit: SDH1-1 (103340079); succinate dehydrogenase (ubiquinone) iron-sulfur subunit: SDH2-2 (103329740), 103332741, 103332757.
O-Phospho-L-homoserine <=> L-Cystathionine. O-Phospho-L-homoserine + L-Cysteine <=> L-Cystathionine + Orthophosphate (R13363, EC 2.5.1.160). Catalysed by plant cystathionine gamma-synthase: MTO1.
